AGORA2 Streptococcus agalactiae str Gottschalk 992B: genome-scale metabolic model of Streptococcus agalactiae str Gottschalk 992B (version 2.01)
AGORA2 reconstructs the metabolism of human-associated microbes: drafts from KBase/ModelSEED refined with the DEMETER pipeline (Heinken et al. 2023, PMID 36658342).

The model has 2176 reactions, 1960 metabolites and 859 genes. Metabolites by compartment: cytosol 1499, extracellular space 461.

Subsystems (reactions, genes):
- Exchange/demand reaction: 476, 121
- Transport, extracellular: 468, 122
- Drug metabolism: 174, 3
- Glycerophospholipid metabolism: 132, 42
- Fatty acid synthesis: 120, 9
- Nucleotide interconversion: 70, 50
- Cell wall biosynthesis: 51, 27
- Glycolysis/gluconeogenesis: 34, 48
- Folate metabolism: 29, 28
- Xenobiotics metabolism: 27, 22
- Methionine and cysteine metabolism: 24, 31
- Pyruvate metabolism: 23, 37
- Pyrimidine synthesis: 22, 20
- Starch and sucrose metabolism: 19, 12
- Arginine and proline metabolism: 18, 23
- Ubiquinone and other terpenoid-quinone biosynthesis: 18, 0
- Pentose and glucuronate interconversions: 18, 23
- Aminosugar metabolism: 18, 23
- Peptide metabolism: 18, 3
- Pentose phosphate pathway: 15, 24
- Glycine, serine, alanine, and threonine metabolism: 15, 19
- Flavonoid, isoflavonoid, and polyphenol metabolism: 15, 10
- Purine catabolism: 14, 17
- Fructose and mannose metabolism: 14, 23
- NAD metabolism: 14, 17
- Vitamin B2 metabolism: 13, 15
- Histidine metabolism: 13, 6
- Pyrimidine catabolism: 12, 13
- Valine, leucine, and isoleucine metabolism: 12, 6
- Phenylalanine metabolism: 12, 15
- Fatty acid oxidation: 11, 11
- Purine synthesis: 11, 11
- CoA synthesis: 10, 11
- Propanoate metabolism: 10, 18
- Vitamin B12 metabolism: 10, 0
- Reactions with no subsystem: 10, 12
- Thiamine metabolism: 10, 18
- Miscellaneous: 9, 12
- Vitamin B6 metabolism: 8, 9
- Alanine and aspartate metabolism: 8, 8
- Terpenoid backbone biosynthesis: 8, 6
- Galactose metabolism: 8, 9
- Beta-alanine metabolism: 7, 10
- Heme synthesis: 7, 1
- Squalene and cholesterol synthesis: 7, 14
- Tryptophan metabolism: 6, 6
- Lysine metabolism: 6, 6
- Glutamate metabolism: 6, 7
- Inositol phosphate metabolism: 6, 5
- Butanoate metabolism: 5, 10
- Sulfur metabolism: 5, 10
- Glutathione metabolism: 5, 7
- Urea cycle: 5, 3
- Nucleotide salvage pathway: 4, 8
- Nucleotide sugar metabolism: 4, 9
- Bile acid metabolism: 4, 6
- Tetrahydrobiopterin metabolism: 4, 4
- Cholesterol metabolism: 4, 3
- O-glycan degradation: 4, 1
- Vitamin A metabolism: 4, 6
- Tyrosine metabolism: 3, 8
- Citric acid cycle: 3, 2
- Geraniol degradation: 3, 5
- Fatty acid biosynthesis: 3, 1
- Zeatin biosynthesis: 2, 2
- Toluene degradation: 2, 2
- Aminobenzoate degradation: 2, 2
- Plant polysaccharide degradation: 2, 2
- N-glycan degradation: 2, 1
- Biotin metabolism: 2, 5
- Atrazine degradation: 2, 4
- C5-branched dibasic acid metabolism: 2, 4
- Ascorbate and aldarate metabolism: 2, 4
- tRNA Charging: 2, 1
- Glyoxylate and dicarboxylate metabolism: 2, 3
- Bile acid synthesis: 2, 4
- Lipopolysaccharide biosynthesis: 2, 3
- Histone phosphorylation: 2, 4
- Limonene and pinene degradation: 2, 2
- Unassigned: 2, 6
- Selenoamino acid metabolism: 2, 4
- ROS detoxification: 2, 2
- Taurine and hypotaurine metabolism: 2, 2
- Others: 2, 5
- Benzoate degradation: 1, 1
- Carbon fixation pathways in prokaryotes: 1, 1
- Steroid metabolism: 1, 1
- Sphingolipid metabolism: 1, 2
- Biosynthesis of siderophore group nonribosomal peptides: 1, 3
- Primary amine metabolism: 1, 2
- Cyanoamino acid metabolism: 1, 2
- Oxidative phosphorylation: 1, 2
- Lipoate metabolism: 1, 2
- CoA catabolism: 1, 1